28090.0 (lanl/friendlyNets): Lysine degradation
Organism: Acinetobacter lwoffii
5 reactions and 5 genes.
The model file names no subsystems; reactions are grouped by the subsystem or pathway that their identifiers have in BiGG, VMH, KEGG or MetaCyc, so a group may be only a fragment of its pathway.

1. glutarate-semialdehyde:NAD+ oxidoreductase (rxn01729_c0), EC 1.2.1.20
   5-Oxopentanoate + H2O + NAD => Glutarate + NADH + 2 H+  (cytosol)
   Genes: QKU20232.1

2. L-lysine,NADPH:oxygen oxidoreductase (6-hydroxylating) (rxn00311_c0), EC 1.14.13.59
   L-Lysine + NADPH + O2 => N6-Hydroxy-L-lysine + H2O + NADP  (cytosol)
   Genes: QKU20807.1

3. Acetyl-CoA:N6-hydroxy-L-lysine 6-acetyltransferase (rxn02266_c0), EC 2.3.1.102
   Acetyl-CoA + N6-Hydroxy-L-lysine => N6-Acetyl-N6-hydroxylysine + CoA  (cytosol)
   Genes: QKU20808.1 or QKU20809.1

4. L-Lysine 2,3-aminomutase (rxn00321_c0), EC 5.4.3.2
   L-Lysine <=> L-beta-Lysine  (cytosol)
   Genes: QKU22069.1

5. 6-Amino-2-oxohexanoate cyclation (rxn02916_c0)
   2-Oxo-6-aminocaproate => delta1-Piperideine-2-carboxylate + H2O + H+  (cytosol)

Genes: QKU20232.1, QKU20807.1, QKU22069.1, QKU20808.1, QKU20809.1